GDP-mannose biosynthesis in an organism or community that the file does not name
Subsystem of bin_026 (David-Lee86/min-com-choc), a genome-scale metabolic model of an organism or community that the file does not name. It holds 4 reactions and 16 genes.

- α-D-glucose 6-phosphate <-> β-D-fructofuranose 6-phosphate in the cytosol. beta-D-Glucose 6-phosphate ketol-isomerase, encoded by bin_026_contig400_12582_13958_-.
- D-mannopyranose 6-phosphate <-> β-D-fructofuranose 6-phosphate in the cytosol. D-mannose-6-phosphate aldose-ketose-isomerase, encoded by (bin_026_contig383_2228_2485_+) or (bin_026_contig383_2806_2964_+) or (bin_026_contig248_27003_28115_-) or (bin_026_contig383_1959_2231_+) or (bin_026_contig383_2492_2686_+) or (bin_026_contig1_3583_4176_-) or (bin_026_contig1_2811_3548_-).
- D-mannopyranose 6-phosphate -> α-D-mannose 1-phosphate in the cytosol. phosphomannomutase, encoded by (bin_026_contig313_14568_14729_-) or (bin_026_contig313_14811_15002_-) or (bin_026_contig1_1859_2020_-) or (bin_026_contig1_2396_2788_-) or (bin_026_contig255_6270_6671_+) or (bin_026_contig1_1402_1830_-) or (bin_026_contig313_14369_14524_-) or (bin_026_contig255_5527_6006_+).
- H+ + α-D-mannose 1-phosphate + GTP -> GDP-α-D-mannose + diphosphate in the cytosol. GTP:alpha-D-mannose-1-phosphate guanylyltransferase, encoded by (bin_026_contig1_3583_4176_-) or (bin_026_contig1_2811_3548_-).